# Phenylalanine, tyrosine and tryptophan biosynthesis - Brucella canis Oliveri
KEGG pathway bol00400
Organism: Brucella canis Oliveri (Prokaryotes > Bacteria > Alphaproteobacteria > Brucella)
Genes are placed on KEGG's reference pathway by orthology. The organism may not use every step.
Class: Metabolism > Amino acid metabolism

Shikimate pathway, phosphoenolpyruvate + erythrose-4P => chorismate (module M00022, complete in this genome):
1) Phosphoenolpyruvate + D-Erythrose 4-phosphate => 2-Dehydro-3-deoxy-D-arabino-heptonate 7-phosphate. Phosphoenolpyruvate + D-Erythrose 4-phosphate + H2O <=> 2-Dehydro-3-deoxy-D-arabino-heptonate 7-phosphate + Orthophosphate (R01826, EC 2.5.1.54). Catalysed by 3-deoxy-7-phosphoheptulonate synthase: dhs (BCOUA_I1013).
2) 2-Dehydro-3-deoxy-D-arabino-heptonate 7-phosphate => 3-Dehydroquinate. 2-Dehydro-3-deoxy-D-arabino-heptonate 7-phosphate <=> 3-Dehydroquinate + Orthophosphate (R03083, EC 4.2.3.4). Catalysed by 3-dehydroquinate synthase: aroB (BCOUA_I2028).
3) 3-Dehydroquinate <=> 3-Dehydroshikimate. 3-Dehydroquinate <=> 3-Dehydroshikimate + H2O (R03084, EC 4.2.1.10). Catalysed by 3-dehydroquinate dehydratase II: aroQ (BCOUA_I0908).
4) 3-Dehydroshikimate <=> Shikimate. Shikimate + NADP+ <=> 3-Dehydroshikimate + NADPH + H+ (R02413, EC 1.1.1.25). Catalysed by shikimate dehydrogenase: aroE (BCOUA_I2069).
5) Shikimate => Shikimate 3-phosphate. ATP + Shikimate <=> ADP + Shikimate 3-phosphate (R02412, EC 2.7.1.71). Catalysed by shikimate kinase: aroK (BCOUA_I2029).
6) Shikimate 3-phosphate <=> 5-O-(1-Carboxyvinyl)-3-phosphoshikimate. Phosphoenolpyruvate + Shikimate 3-phosphate <=> Orthophosphate + 5-O-(1-Carboxyvinyl)-3-phosphoshikimate (R03460, EC 2.5.1.19). Catalysed by 3-phosphoshikimate 1-carboxyvinyltransferase: aroA (BCOUA_I0025).
7) 5-O-(1-Carboxyvinyl)-3-phosphoshikimate => Chorismate. 5-O-(1-Carboxyvinyl)-3-phosphoshikimate <=> Chorismate + Orthophosphate (R01714, EC 4.2.3.5). Catalysed by chorismate synthase: aroC (BCOUA_I0428).

Tryptophan biosynthesis, chorismate => tryptophan (module M00023, complete in this genome):
1) Chorismate => Anthranilate. Chorismate + Ammonia <=> Anthranilate + Pyruvate + H2O (R00985, EC 4.1.3.27). Catalysed by anthranilate synthase: trpE (BCOUA_I1570). Alternatively: Chorismate + L-Glutamine <=> Anthranilate + Pyruvate + L-Glutamate (R00986, EC 4.1.3.27). Catalysed by anthranilate synthase: trpE.
2) Anthranilate <=> N-(5-Phospho-D-ribosyl)anthranilate. N-(5-Phospho-D-ribosyl)anthranilate + Diphosphate <=> Anthranilate + 5-Phospho-alpha-D-ribose 1-diphosphate (R01073, EC 2.4.2.18). Catalysed by anthranilate phosphoribosyltransferase: trpD (BCOUA_I1140).
3) N-(5-Phospho-D-ribosyl)anthranilate <=> 1-(2-Carboxyphenylamino)-1-deoxy-D-ribulose 5-phosphate (R03509, EC 5.3.1.24). Catalysed by phosphoribosylanthranilate isomerase: trpF (BCOUA_I2111).
4) 1-(2-Carboxyphenylamino)-1-deoxy-D-ribulose 5-phosphate <=> Indoleglycerol phosphate. 1-(2-Carboxyphenylamino)-1-deoxy-D-ribulose 5-phosphate <=> Indoleglycerol phosphate + CO2 + H2O (R03508, EC 4.1.1.48). Catalysed by indole-3-glycerol phosphate synthase: trpC (BCOUA_I1141).
5) Indoleglycerol phosphate <=> L-Tryptophan. L-Serine + Indoleglycerol phosphate <=> L-Tryptophan + D-Glyceraldehyde 3-phosphate + H2O (R02722, EC 4.2.1.20). Catalysed by tryptophan synthase alpha chain: trpA (BCOUA_I2108); tryptophan synthase beta chain: trpB (BCOUA_I2110).

Phenylalanine biosynthesis, chorismate => phenylpyruvate => phenylalanine (module M00024, partly present):
1) Chorismate <=> Prephenate (R01715, EC 5.4.99.5). Catalysed by chorismate mutase: BCOUA_I1825.
2) Prephenate => Phenylpyruvate. Prephenate <=> Phenylpyruvate + H2O + CO2 (R01373, EC 4.2.1.51). Catalysed by prephenate dehydratase: pheA (BCOUA_I0037).
3) Phenylpyruvate <=> L-Phenylalanine. L-Phenylalanine + 2-Oxoglutarate <=> Phenylpyruvate + L-Glutamate (R00694, EC 2.6.1.1, 2.6.1.9). Catalysed by aspartate aminotransferase: aspC (BCOUA_I1495); histidinol-phosphate aminotransferase: BCOUA_I0635, hisC (BCOUA_I1987).

Further reactions:
  Prephenate <=> 3-(4-Hydroxyphenyl)pyruvate. Prephenate + NAD+ <=> 3-(4-Hydroxyphenyl)pyruvate + CO2 + NADH + H+ (R01728, EC 1.3.1.12). Catalysed by cyclohexadieny/prephenate dehydrogenase: tyrC (BCOUA_I1988).
  3-(4-Hydroxyphenyl)pyruvate <=> L-Tyrosine. L-Tyrosine + 2-Oxoglutarate <=> 3-(4-Hydroxyphenyl)pyruvate + L-Glutamate (R00734, EC 2.6.1.1, 2.6.1.9). Catalysed by aspartate aminotransferase: aspC; histidinol-phosphate aminotransferase: BCOUA_I0635, hisC.
  L-Arogenate => L-Tyrosine. L-Arogenate + NAD+ <=> L-Tyrosine + CO2 + NADH + H+ (R00732, EC 1.3.1.43). Catalysed by cyclohexadieny/prephenate dehydrogenase: tyrC.
  L-Arogenate => L-Phenylalanine. L-Arogenate <=> L-Phenylalanine + H2O + CO2 (R00691, EC 4.2.1.51). Catalysed by prephenate dehydratase: pheA.
  Indoleglycerol phosphate <=> Indole. Indoleglycerol phosphate <=> Indole + D-Glyceraldehyde 3-phosphate (R02340, EC 4.2.1.20). Catalysed by tryptophan synthase alpha chain: trpA; tryptophan synthase beta chain: trpB.
  Indole => L-Tryptophan. L-Serine + Indole <=> L-Tryptophan + H2O (R00674, EC 4.2.1.20). Catalysed by tryptophan synthase alpha chain: trpA; tryptophan synthase beta chain: trpB.

Modules complete in this genome:
  Shikimate pathway, phosphoenolpyruvate + erythrose-4P => chorismate (M00022)
  Tryptophan biosynthesis, chorismate => tryptophan (M00023)
